Path2Models BMID000000142435: Pentose and glucuronate interconversions
Organism: Serratia marcescens FGI94
18 reactions and 19 genes.
The model assigns no subsystems; reactions are grouped by the KEGG pathway of their KEGG reaction, so a group may be only a fragment of its pathway. Arrows are two-way because the pipeline did not curate directions.

1. D-Ribulose-5-phosphate 3-epimerase (MNXR4653_i), EC 5.1.3.1
   D-xylulose 5-phosphate(2-) <=> D-ribulose 5-phosphate(2-)  (intracellular)
   Genes: D781_4321
   KEGG R01529

2. ATP:D-ribulose 5-phosphotransferase (MNXR35612_i), EC 2.7.1.16, 2.7.1.47
   H(+) + D-ribulose 5-phosphate(2-) + ADP <=> ATP + D-Ribulose  (intracellular)
   Genes: D781_2388
   KEGG R01526

3. Ribitol:NAD+ 2-oxidoreductase (MNXR35655_i), EC 1.1.1.56
   H(+) + NADH(2-) + D-Ribulose <=> D-ribitol + NAD(+)  (intracellular)
   Genes: D781_4183
   KEGG R01895

4. D-arabinitol:NAD 4-oxidoreductase (MNXR33177_i), EC 1.1.1.11
   H(+) + NADH(2-) + D-Xylulose <=> D-arabinitol + NAD(+)  (intracellular)
   Genes: D781_0880
   KEGG R05604

5. UDP-glucose:NAD+ 6-oxidoreductase (MNXR24865_i), EC 1.1.1.22
   H2O + UDP-D-glucose(2-) + 2 NAD(+) <=> 3 H(+) + 2 NADH(2-) + UDP-alpha-D-glucuronate(3-)  (intracellular)
   Genes: D781_2451
   KEGG R00286

6. D-Mannonate:NAD+ 5-oxidoreductase (MNXR3421_i), EC 1.1.1.57
   H(+) + NADH(2-) + D-fructuronate <=> D-mannonate + NAD(+)  (intracellular)
   Genes: D781_2990
   KEGG R02454

7. D-mannonate hydro-lyase (MNXR3617_i), EC 4.2.1.8
   H2O + 2-dehydro-3-deoxy-D-gluconate <=> D-mannonate  (intracellular)
   Genes: D781_2989
   KEGG R05606

8. 2-Dehydro-3-deoxy-D-gluconate:NAD+ 5-oxidoreductase (MNXR6834_i), EC 1.1.1.125, 1.1.1.127
   H(+) + NADH(2-) + 3-deoxy-D-glycero-hexo-2,5-diulosonate <=> 2-dehydro-3-deoxy-D-gluconate + NAD(+)  (intracellular)
   Genes: D781_1951
   KEGG R01542

9. D-altronate hydro-lyase (2-dehydro-3-deoxy-D-gluconate-forming) (MNXR686_i), EC 4.2.1.7
   H2O + 2-dehydro-3-deoxy-D-gluconate <=> D-altronate  (intracellular)
   Genes: D781_4045
   KEGG R01540

10. L-Arabinose aldose-ketose-isomerase (MNXR765_i), EC 5.3.1.4
   L-arabinopyranose <=> L-Ribulose  (intracellular)
   Genes: D781_2389
   KEGG R01761

11. ATP:L-ribulose 5-phosphotransferase (MNXR4587_i), EC 2.7.1.16
   H(+) + ADP + L-ribulose 5-phosphate(2-) <=> L-Ribulose + ATP  (intracellular)
   Genes: D781_2388
   KEGG R02439

12. L-ribulose-5-phosphate 4-epimerase (MNXR4588_i), EC 5.1.3.4
   D-xylulose 5-phosphate(2-) <=> L-ribulose 5-phosphate(2-)  (intracellular)
   Genes: D781_2393
   KEGG R05850

13. ATP:D-xylulose 5-phosphotransferase (MNXR35620_i), EC 2.7.1.17
   H(+) + D-xylulose 5-phosphate(2-) + ADP <=> ATP + D-Xylulose  (intracellular)
   Genes: D781_0054 or D781_0881
   KEGG R01639

14. D-xylose aldose-ketose-isomerase (MNXR32596_i), EC 5.3.1.5
   D-xylose <=> D-Xylulose  (intracellular)
   Genes: D781_0055
   KEGG R01432

15. UTP:alpha-D-glucose-1-phosphate uridylyltransferase (MNXR37123_i), EC 2.7.7.9
   H(+) + diphosphate(3-) + UDP-D-glucose(2-) <=> H(+) + UTP (3-) + alpha-D-glucose 1-phosphate(2-)  (intracellular)
   Genes: D781_1489 or D781_1490 or D781_2452
   KEGG R00289

16. D-glucuronate aldose-ketose-isomerase (MNXR2849_i), EC 5.3.1.12
   D-glucopyranuronate <=> D-fructuronate  (intracellular)
   Genes: D781_4046
   KEGG R01482

17. D-Galacturonate aldose-ketose-isomerase (MNXR55612_i), EC 5.3.1.12
   D-Tagaturonate <=> alpha-D-galacturonate  (intracellular)
   Genes: D781_4046
   KEGG R01983

18. 5-Dehydro-4-deoxy-D-glucuronate ketol-isomerase (MNXR6566_i), EC 5.3.1.17
   5-dehydro-4-deoxy-D-glucuronate <=> 3-deoxy-D-glycero-hexo-2,5-diulosonate  (intracellular)
   Genes: D781_1952
   KEGG R04383

Genes: D781_4321, D781_2389, D781_2388, D781_4183, D781_2393, D781_0880, D781_0054, D781_0881, D781_0055, D781_1489, D781_1490, D781_2452, D781_2451, D781_4046, D781_2990, D781_2989, D781_4045, D781_1952, D781_1951